One subsystem of akk_GCF_026072915.1 (Zhangjyfree/fast-mic-manuscript), a genome-scale metabolic model of an organism or community that the file does not name: 4 reactions and 2 genes.

- CELB <-> D-Glucosyl-D-mannose in the cytosol. Cellobiose 2-epimerase (EC 5.1.3.11), encoded by NZ_AP025943_1_711.
- alpha-Cellobiose <-> D-Glucosyl-D-mannose in the cytosol. Cellobiose 2-epimerase (EC 5.1.3.11), encoded by NZ_AP025943_1_711.
- beta-Cellobiose <-> D-Glucosyl-D-mannose in the cytosol. Cellobiose 2-epimerase (EC 5.1.3.11), encoded by NZ_AP025943_1_711.
- D-mannose-6-phosphate <-> D-Mannose1-phosphate in the cytosol. D-Mannose 6-phosphate 1,6-phosphomutase (EC 5.4.2.8), encoded by NZ_AP025943_1_1780.

Genes: NZ_AP025943_1_711, NZ_AP025943_1_1780

Subsystem: beta-(1,4)-mannan degradation